Primary bile acid biosynthesis in Lacticaseibacillus rhamnosus
Subsystem of 47715.1833 (emmamglass/ProbioticsAndWomensHealth), a genome-scale metabolic model of Lacticaseibacillus rhamnosus. It holds 4 reactions and 1 gene.
The model file names no subsystems; reactions are grouped by the subsystem or pathway that their identifiers have in BiGG, VMH, KEGG or MetaCyc, so a group may be only a fragment of its pathway.
Identifiers like och:CES85_1617 are KEGG genes, often of other species, which seem to stand in for this genome's matching genes.

reaction | equation | compartment | EC | gene rule | PMID
Glycochenodeoxycholate amidohydrolase | Glycochenodeoxycholate + H2O <-> Chenodiol + Glycine | cytosol | 3.5.1.24 | och:CES85_1617 | -
Glycocholate amidohydrolase | Glycocholate + H2O <-> Cholate + Glycine | cytosol | 3.5.1.24 | och:CES85_1617 | -
Taurocholate amidohydrolase | Taurocholate + H2O <-> Taurine + Cholate | cytosol | 3.5.1.24 | och:CES85_1617 | -
chenodeoxycholoyltaurine amidohydrolase | Taurochenodeoxycholate + H2O <-> Taurine + Chenodiol | cytosol | 3.5.1.24, 3.5.1.74 | och:CES85_1617 | -